Pathway: Glycolysis / Gluconeogenesis - Pseudomonas sp. Lz4W
KEGG pathway pslz00010
Organism: Pseudomonas sp. Lz4W (Prokaryotes > Bacteria > other Gammaproteobacteria > Pseudomonas)
The steps and any description are KEGG's general ones. This genome's genes are matched to them by orthology.
Only part of this genome's gene assignments is listed here.
Class: Metabolism > Carbohydrate metabolism

Glycolysis is the process of converting glucose into pyruvate and generating small amounts of ATP (energy) and NADH (reducing power). It is a central pathway that produces important precursor metabolites: six-carbon compounds of glucose-6P and fructose-6P and three-carbon compounds of glycerone-P, glyceraldehyde-3P, glycerate-3P, phosphoenolpyruvate, and pyruvate. Acetyl-CoA, another important precursor metabolite, is produced by oxidative decarboxylation of pyruvate. When the enzyme genes of this pathway are examined in completely sequenced genomes, the reaction steps of three-carbon compounds from glycerone-P to pyruvate form a conserved core module, which is found in almost all organisms and which sometimes contains operon structures in bacterial genomes. Gluconeogenesis is a synthesis pathway of glucose from noncarbohydrate precursors. It is essentially a reversal of glycolysis with minor variations of alternative paths.

Reactions:
* Acetaldehyde <=> Acetate. Acetaldehyde + NADP+ + H2O <=> Acetate + NADPH + H+ (R00711, EC 1.2.1.-). Catalysed by aldehyde dehydrogenase: B195_002820.
